Valine, leucine and isoleucine degradation in an organism or community that the file does not name
Subsystem of Mycoplasmatales_NWS_MAG_00008__testmultiplegenomes_RAST_fbamodel_SEED_model (TheMEMOLab/SalmonMicrobialGenomeAtlas_SMGA), a genome-scale metabolic model of an organism or community that the file does not name. It holds 3 reactions and 1 gene.
The model file names no subsystems; reactions are grouped by the subsystem or pathway that their identifiers have in BiGG, VMH, KEGG or MetaCyc, so a group may be only a fragment of its pathway.

1. L-Isoleucine:2-oxoglutarate aminotransferase (rxn01575_c0), EC 2.6.1.42
   2-Oxoglutarate + L-Isoleucine <=> L-Glutamate + 3MOP  (cytosol_0)
   Genes: Mycoplasmatales_NWS_MAG_00008__testmultiplegenomes.RAST.CDS.997

2. L-Valine:2-oxoglutarate aminotransferase (rxn00903_c0), EC 2.6.1.42, 2.6.1.6
   2-Oxoglutarate + L-Valine <=> L-Glutamate + 3-Methyl-2-oxobutanoate  (cytosol_0)
   Genes: Mycoplasmatales_NWS_MAG_00008__testmultiplegenomes.RAST.CDS.997

3. L-Leucine:2-oxoglutarate aminotransferase (rxn00806_c0), EC 2.6.1.42, 2.6.1.6, 2.6.1.67
   2-Oxoglutarate + L-Leucine <=> L-Glutamate + 4MOP  (cytosol_0)
   Genes: Mycoplasmatales_NWS_MAG_00008__testmultiplegenomes.RAST.CDS.997